Inorganic Ion Transport and Metabolism in Atlantibacter hermannii NBRC 105704
Subsystem of EMBL GEMs Atlantibacter hermannii NBRC 105704, a genome-scale metabolic model of Atlantibacter hermannii NBRC 105704. It holds 72 reactions and 78 genes.
The model file names no subsystems; reactions are grouped by the subsystem or pathway that their identifiers have in BiGG, VMH, KEGG or MetaCyc, so a group may be only a fragment of its pathway.

1. Arsenate reductase (ASR), EC 1.20.4.1
   Arsenate + 2 Reduced glutathione => Arsenite + Oxidized glutathione + H2O  (cytosol)
   Genes: arsC or (grxB and arsC)

2. Calcium (Ca+2) transport out via proton antiport (periplasm) (CA2t3pp)
   Calcium [cytosol] + H+ [periplasm] => H+ [cytosol] + Calcium [periplasm]
   Genes: chaA

3. Calcium / sodium antiporter (1:1) (CAt6pp)
   Calcium [cytosol] + Sodium [periplasm] <=> Sodium [cytosol] + Calcium [periplasm]
   Genes: I6G45_RS01890

4. Chloride transport out via proton antiport (2:1) (periplasm) (CLt3_2pp)
   H+ [cytosol] + 2 Chloride [periplasm] => 2 Chloride [cytosol] + H+ [periplasm]
   Genes: clcA or I6G45_RS14220

5. Cuprous Oxidase (Cu+1) (CU1Opp), EC 1.16.3
   4 Cu+ + 4 H+ + O2 => 4 Cu2+ + 2 H2O  (periplasm)
   Genes: cueO

6. Copper transport in via permease (no H+) (CU2tpp)
   Cu2+ [periplasm] => Cu2+ [cytosol]
   Genes: zupT

7. Copper (Cu+2) ABC transporter (periplasm) (CU2abcpp), EC 3.6.3.4
   ATP [cytosol] + Cu2+ [cytosol] + H2O [cytosol] => ADP [cytosol] + H+ [cytosol] + Phosphate [cytosol] + Cu2+ [periplasm]
   Genes: zntA

8. Cyanide sulfurtransferase (periplasmic) (CYANSTpp), EC 2.8.1.1
   Hydrogen cyanide + Thiosulfate => H+ + Sulfite + Thiocyanate  (periplasm)

9. Enterochelin Esterase (ENTERES), EC 3.1.1
   Enterochelin + 3 H2O => 3 2,3-dihydroxybenzoylserine + 3 H+  (cytosol)
   Genes: fes

10. FMNH2-dependent monooxygenase (FDMO), EC 1.14.14.5
   Reduced FMN + Isethionic acid + O2 => FMN + Glycolaldehyde + H+ + H2O + Sulfite  (cytosol)
   Genes: I6G45_RS07255

11. FMNH2-dependent monooxygenase (methanesulfonate) (FDMO2), EC 1.14.14.5
   Reduced FMN + Methanesulfonate + O2 => Formaldehyde + FMN + H+ + H2O + Sulfite  (cytosol)
   Genes: I6G45_RS07255

12. FMNH2-dependent monooxygenase (ethanesulfonate) (FDMO3)
   Ethanesulfonate + Reduced FMN + O2 => Acetaldehyde + FMN + H+ + H2O + Sulfite  (cytosol)
   Genes: I6G45_RS07255

13. FMNH2-dependent monooxygenase (butanesulfonate) (FDMO4), EC 1.14.14.5
   Butanesulfonate + Reduced FMN + O2 => Butanal + FMN + H+ + H2O + Sulfite  (cytosol)
   Genes: I6G45_RS07255

14. FMNH2-dependent monooxygenase (sulfoacetate) (FDMO6)
   Reduced FMN + O2 + Sulfoacetate => FMN + Glyoxylate + H+ + H2O + Sulfite  (cytosol)
   Genes: I6G45_RS07255

15. Ferric 2,3-dihydroxybenzoylserine transport via ABC system (periplasm) (FE3DHBZSabcpp)
   ATP [cytosol] + H2O [cytosol] + Ferric 2,3-dihydroxybenzoylserine [periplasm] => ADP [cytosol] + Ferric 2,3-dihydroxybenzoylserine [cytosol] + H+ [cytosol] + Phosphate [cytosol]
   Genes: fepB and fepG and fepC and fepD

16. Release of Fe(III) from ferric 2,3-dihydroxybenzoylserine (FE3DHBZR)
   Ferric 2,3-dihydroxybenzoylserine => 2,3-dihydroxybenzoylserine + Fe3+  (cytosol)

17. Fe-enterobactin transport via ABC system (periplasm) (FEENTERabcpp), EC 3.6.3.34
   ATP [cytosol] + H2O [cytosol] + Fe-enterobactin [periplasm] => ADP [cytosol] + Fe-enterobactin [cytosol] + H+ [cytosol] + Phosphate [cytosol]
   Genes: fepB and fepG and fepC and fepD

18. Enterochelin Esterase (Fe containing) (ENTERES2)
   Fe-enterobactin + 3 H2O => 3 2,3-dihydroxybenzoylserine + Fe3+ + 3 H+  (cytosol)
   Genes: fes

19. Enterochelin transport (secretion periplasm) (FEENTERtex)
   Enterochelin [periplasm] + H+ [periplasm] => H+ [cytosol] + Enterochelin [extracellular space]
   Genes: pstS or tolC or I6G45_RS16055

20. Ferroxamine transport via ABC system (periplasm) (FEOXAMabcpp)
   ATP [cytosol] + H2O [cytosol] + Ferroxamine [periplasm] => ADP [cytosol] + Ferroxamine [cytosol] + H+ [cytosol] + Phosphate [cytosol]
   Genes: fhuC and fhuD and WP_085949484.1

21. Ferroxamine reductase (FEOXAMR1)
   FADH2 + 2 Ferroxamine => FAD + 2 Fe2+ + 2 Ferroxamine minus Fe(3) + 2 H+  (cytosol)
   Genes: fhuF

22. Iron (Fe+2) transport out via proton antiport (periplasm) (FE2t3pp)
   Fe2+ [cytosol] + H+ [periplasm] => H+ [cytosol] + Fe2+ [periplasm]
   Genes: fieF

23. Iron (II) transport via ABC system (periplasm) (FE2abcpp)
   ATP [cytosol] + H2O [cytosol] + Fe2+ [periplasm] => ADP [cytosol] + Fe2+ [cytosol] + H+ [cytosol] + Phosphate [cytosol]
   Genes: feoB or I6G45_RS07875

24. Iron (II) transport in via proton symport (periplasm) (FE2t2pp)
   Fe2+ [periplasm] + H+ [periplasm] => Fe2+ [cytosol] + H+ [cytosol]
   Genes: I6G45_RS14260

25. Iron (+2) transport in via permease (no H+) (FE2tpp)
   Fe2+ [periplasm] => Fe2+ [cytosol]
   Genes: zupT

26. Ferroxidase (FEROpp), EC 1.16.3.1
   4 Fe2+ + 4 H+ + O2 => 4 Fe3+ + 2 H2O  (periplasm)
   Genes: cueO

27. Ferroxamine (minus Fe3) secretion (to periplasm) (FEOXAMUtpp)
   Ferroxamine minus Fe(3) [cytosol] + H+ [periplasm] => H+ [cytosol] + Ferroxamine minus Fe(3) [periplasm]

28. Ferroxamine (minus Fe3) secretion (to extracellular) (FEOXAMUtex)
   Ferroxamine minus Fe(3) [periplasm] + H+ [periplasm] => H+ [cytosol] + Ferroxamine minus Fe(3) [extracellular space]

29. Ferroxamine reductase (FEOXAMR2)
   2 Ferroxamine + Reduced FMN => 2 Fe2+ + 2 Ferroxamine minus Fe(3) + FMN + 2 H+  (cytosol)
   Genes: fhuF

30. Ferroxamine reductase (FEOXAMR3)
   2 Ferroxamine + Reduced riboflavin => 2 Fe2+ + 2 Ferroxamine minus Fe(3) + 2 H+ + Riboflavin  (cytosol)
   Genes: fhuF

31. Mercury (Hg+2) ABC transporter (periplasm) (HG2abcpp)
   ATP [cytosol] + H2O [cytosol] + Hg2+ [cytosol] => ADP [cytosol] + H+ [cytosol] + Phosphate [cytosol] + Hg2+ [periplasm]
   Genes: zntA

32. Mercury (Hg+2) transport out via proton antiport (periplasm) (HG2t3pp)
   Hg2+ [cytosol] + H+ [periplasm] => H+ [cytosol] + Hg2+ [periplasm]
   Genes: fieF

33. Magnesium (+2) transport in via diffusion (MG2tpp)
   Magnesium [periplasm] => Magnesium [cytosol]
   Genes: corA

34. Magnesium (Mg+2) ABC transporter (ubtake, periplasm) (MG2uabcpp), EC 3.6.3.2
   ATP [cytosol] + H2O [cytosol] + Magnesium [periplasm] => ADP [cytosol] + H+ [cytosol] + Magnesium [cytosol] + Phosphate [cytosol]
   Genes: mgtE or WP_085949489.1

35. Molybdate transport via ABC system (periplasm) (MOBDabcpp), EC 3.6.3.29
   ATP [cytosol] + H2O [cytosol] + Molybdate [periplasm] => ADP [cytosol] + H+ [cytosol] + Molybdate [cytosol] + Phosphate [cytosol]
   Genes: (modC and modB and modA) or (I6G45_RS21220 and cysA and cysW and cysT) or (cysA and cysW and cysT and I6G45_RS14420)

36. Nitrious oxide transport (diffusion) (N2Otpp)
   Nitrous oxide [periplasm] <=> Nitrous oxide [cytosol]
   Genes: none (spontaneous)

37. Sodium proton antiporter (H:NA is 1.5) (periplasm) (NAt3_1p5pp)
   2 Sodium [cytosol] + 3 H+ [periplasm] => 3 H+ [cytosol] + 2 Sodium [periplasm]
   Genes: nhaB

38. Sodium proton antiporter (H:NA is 2) (periplasm) (NAt3_2pp)
   Sodium [cytosol] + 2 H+ [periplasm] => 2 H+ [cytosol] + Sodium [periplasm]
   Genes: nhaA

39. Sodium transport out via proton antiport (cytoplasm to periplasm) (NAt3pp)
   Sodium [cytosol] + H+ [periplasm] => H+ [cytosol] + Sodium [periplasm]
   Genes: chaA or mdtM or I6G45_RS12865 or WP_085949496.1

40. Ammonia reversible transport (periplasm) (NH4tpp)
   Ammonium [periplasm] <=> Ammonium [cytosol]
   Genes: amtB (can also be spontaneous)

41. NO transport (diffusion) (NOtpp)
   Nitric oxide [periplasm] <=> Nitric oxide [cytosol]
   Genes: none (spontaneous)

42. O2 transport via diffusion (periplasm) (O2tpp)
   O2 [periplasm] <=> O2 [cytosol]
   Genes: none (spontaneous)

43. Phosphate reversible transport via symport (periplasm) (PIt2rpp)
   H+ [periplasm] + Phosphate [periplasm] <=> H+ [cytosol] + Phosphate [cytosol]
   Genes: pitA

44. Phosphate transport via ABC system (uptake, periplasm) (PIuabcpp), EC 3.6.3.27
   ATP [cytosol] + H2O [cytosol] + Phosphate [periplasm] => ADP [cytosol] + H+ [cytosol] + 2 Phosphate [cytosol]
   Genes: pstB and pstA and pstC and pstS

45. Salmochelin S4 Fe III transport via ABC system periplasm (SALCHS4FEabcpp)
   ATP [cytosol] + H2O [cytosol] + Salmochelin-S4-Fe-III [periplasm] => ADP [cytosol] + H+ [cytosol] + Phosphate [cytosol] + Salmochelin-S4-Fe-III [cytosol]
   Genes: fepB and fepG and fepC and fepD

46. Salmochelin S4 Fe III reduction Fe III unloading (SALCHS4FER3)
   Reduced riboflavin + 2 Salmochelin-S4-Fe-III => 2 Fe2+ + 2 H+ + Riboflavin + 2 Salmochelin-S4  (cytosol)

47. Salmochelin S4 transport secretion periplasm (SALCHS4tex)
   H+ [periplasm] + Salmochelin-S4 [periplasm] => H+ [cytosol] + Salmochelin-S4 [extracellular space]

48. Sulfate transport in via proton symport (periplasm to cytoplasm) (SO4t2pp)
   H+ [periplasm] + Sulfate [periplasm] => H+ [cytosol] + Sulfate [cytosol]
   Genes: WP_002437207.1

49. Sulfate transport via ABC system (periplasm) (SULabcpp), EC 3.6.3.25
   ATP [cytosol] + H2O [cytosol] + Sulfate [periplasm] => ADP [cytosol] + H+ [cytosol] + Phosphate [cytosol] + Sulfate [cytosol]
   Genes: (modC and modB and modA) or (I6G45_RS21220 and cysA and cysW and cysT) or (cysA and cysW and cysT and I6G45_RS14420)

50. Thiosulfate transport via ABC system (periplasm) (TSULabcpp), EC 3.6.3.25
   ATP [cytosol] + H2O [cytosol] + Thiosulfate [periplasm] => ADP [cytosol] + H+ [cytosol] + Phosphate [cytosol] + Thiosulfate [cytosol]
   Genes: (I6G45_RS21220 and cysA and cysW and cysT) or (cysA and cysW and cysT and I6G45_RS14420)

51. Cadmium (Cd+2) ABC transporter (periplasm) (CD2abcpp), EC 3.6.3.46
   ATP [cytosol] + Cadmium [cytosol] + H2O [cytosol] => ADP [cytosol] + H+ [cytosol] + Phosphate [cytosol] + Cadmium [periplasm]
   Genes: zntA

52. Cadmium (+2) transport in via permease (no H+) (CD2tpp)
   Cadmium [periplasm] => Cadmium [cytosol]
   Genes: zupT

53. Cadmium (Cd+2) transport out via proton antiport (periplasm) (CD2t3pp)
   Cadmium [cytosol] + H+ [periplasm] => H+ [cytosol] + Cadmium [periplasm]
   Genes: fieF or zitB

54. Cobalt (Co+2) ABC transporter (periplasm) (COBALT2abcpp)
   ATP [cytosol] + Co2+ [cytosol] + H2O [cytosol] => ADP [cytosol] + H+ [cytosol] + Phosphate [cytosol] + Co2+ [periplasm]
   Genes: zntA

55. Cobalt transport in via permease (no H+) (COBALT2tpp)
   Co2+ [periplasm] => Co2+ [cytosol]
   Genes: corA or zupT

56. Cobalt (Co+2) transport out via proton antiport (periplasm) (COBALT2t3pp)
   Co2+ [cytosol] + H+ [periplasm] => H+ [cytosol] + Co2+ [periplasm]
   Genes: fieF or zitB

57. Potassium ABC transporter (periplasm) (Kabcpp), EC 3.6.3.12
   ATP [cytosol] + H2O [cytosol] + Potassium [periplasm] => ADP [cytosol] + H+ [cytosol] + Potassium [cytosol] + Phosphate [cytosol]
   Genes: (kdpA and kdpB and kdpC) or (kdpA and kdpB and kdpC and kdpF)

58. Potassium transport out via proton antiport (periplasm) (Kt3pp)
   Potassium [cytosol] + H+ [periplasm] => H+ [cytosol] + Potassium [periplasm]
   Genes: WP_002434335.1 or WP_002434336.1 or kefB or chaA or mdtM or ybaL or I6G45_RS12865

59. Potassium transport in via proton symport (periplasm) (Kt2pp)
   H+ [periplasm] + Potassium [periplasm] => H+ [cytosol] + Potassium [cytosol]
   Genes: kup or kch or trkA or (sapD and trkA) or (trkA and trkH) or (sapD and WP_002437837.1 and trkA) or (sapD and trkA and trkH)

60. Manganese (Mn+2) transport out via proton antiport (periplasm) (MN2t3pp)
   Mn2+ [cytosol] + H+ [periplasm] => H+ [cytosol] + Mn2+ [periplasm]
   Genes: fieF or zitB

61. Manganese transport in via permease (no H+) (MN2tpp)
   Mn2+ [periplasm] => Mn2+ [cytosol]
   Genes: zupT

62. Manganese Mn2 transport via ABC system periplasm (MNabc_1), EC 3.6.3.35
   ATP [cytosol] + H2O [cytosol] + Mn2+ [periplasm] => ADP [cytosol] + H+ [cytosol] + Mn2+ [cytosol] + Phosphate [cytosol]
   Genes: I6G45_RS06380 and I6G45_RS06385 and I6G45_RS06390 and I6G45_RS06395

63. Nickle (Ni+2) ABC transporter (periplasm) (NI2abcpp), EC 3.6.3.24
   ATP [cytosol] + H2O [cytosol] + Nickel [cytosol] => ADP [cytosol] + H+ [cytosol] + Phosphate [cytosol] + Nickel [periplasm]
   Genes: zntA

64. Nickel (+2) transport in via permease (no H+) (NI2tpp)
   Nickel [periplasm] => Nickel [cytosol]
   Genes: corA

65. Nickle (Ni+2) transport out via proton antiport (periplasm) (NI2t3pp)
   Nickel [cytosol] + H+ [periplasm] => H+ [cytosol] + Nickel [periplasm]
   Genes: fieF or zitB

66. Nickel transport via ABC system (uptake, periplasm) (NI2uabcpp), EC 3.6.3.24
   ATP [cytosol] + H2O [cytosol] + Nickel [periplasm] => ADP [cytosol] + H+ [cytosol] + Nickel [cytosol] + Phosphate [cytosol]
   Genes: WP_085949489.1 or (nikB and nikC and nikE and nikA and nikD)

67. Nitrite transport in via proton symport, reversible (periplasm) (NO2t2rpp)
   H+ [periplasm] + Nitrite [periplasm] <=> H+ [cytosol] + Nitrite [cytosol]
   Genes: nirC or I6G45_RS07625

68. Nitrate transport in via nitrite antiport (periplasm) (NO3t7pp)
   Nitrite [cytosol] + Nitrate [periplasm] => Nitrate [cytosol] + Nitrite [periplasm]
   Genes: I6G45_RS09830 or I6G45_RS07625

69. Zinc (Zn+2) ABC transporter, efflux (periplasm) (ZN2abcpp), EC 3.6.3.5
   ATP [cytosol] + H2O [cytosol] + Zinc [cytosol] => ADP [cytosol] + H+ [cytosol] + Phosphate [cytosol] + Zinc [periplasm]
   Genes: zntA

70. Zinc transport in via permease (no H+) (ZN2tpp)
   Zinc [periplasm] => Zinc [cytosol]
   Genes: zupT

71. Zinc (Zn+2) transport out via proton antiport (periplasm) (ZN2t3pp)
   Zinc [cytosol] + H+ [periplasm] => H+ [cytosol] + Zinc [periplasm]
   Genes: fieF or zitB

72. Zinc (Zn+2) transport via ABC system (periplasm) (ZNabcpp), EC 3.6.3.5
   ATP [cytosol] + H2O [cytosol] + Zinc [periplasm] => ADP [cytosol] + H+ [cytosol] + Phosphate [cytosol] + Zinc [cytosol]
   Genes: znuA and znuC and znuB

Genes: arsC, grxB, chaA, I6G45_RS01890, zntA, fieF, zitB, zupT, clcA, I6G45_RS14220, corA, cueO, fes, I6G45_RS07255, feoB, I6G45_RS07875, I6G45_RS14260, fepB, fepG, fepC, fepD, pstS, tolC, I6G45_RS16055, fhuC, fhuD, WP_085949484.1, fhuF, kdpA, kdpB, kdpC, kdpF, kup, kch, trkA, sapD, trkH, WP_002437837.1, WP_002434335.1, WP_002434336.1, kefB, mdtM, ybaL, I6G45_RS12865, mgtE, WP_085949489.1, I6G45_RS06380, I6G45_RS06385, I6G45_RS06390, I6G45_RS06395, modC, modB, modA, I6G45_RS21220, cysA, cysW, cysT, I6G45_RS14420, nhaB, nhaA, WP_085949496.1, amtB, nikB, nikC, nikE, nikA, nikD, nirC, I6G45_RS07625, I6G45_RS09830, pitA, pstB, pstA, pstC, WP_002437207.1, znuA, znuC, znuB